blankName (QuantitativeBiology/ai-hackathon-humangem): Aminoacyl-tRNA biosynthesis
Organism: Homo sapiens
21 reactions and 21 genes.

- ATP + tRNA(tyr) + tyrosine -> AMP + L-tyrosyl-tRNA(tyr) + PPi in the cytosol. L-Tyrosine:tRNA(Tyr) ligase (AMP-forming) (EC 6.1.1.1), encoded by YARS1. Rhea 10220; KEGG R02918; MetaNetX MNXR105001.
- alanine + ATP + tRNA(ala) -> AMP + L-alanyl-tRNA(ala) + PPi in the cytosol. L-Alanine:tRNA(Ala) ligase (AMP-forming) (EC 6.1.1.7), encoded by AARS1. Rhea 12540; KEGG R03038; MetaNetX MNXR107903.
- arginine + ATP + tRNA(arg) -> AMP + L-arginyl-tRNA(arg) + PPi in the cytosol. L-Arginine:tRNA(Arg) ligase (AMP-forming) (EC 6.1.1.19), encoded by RARS1. Rhea 20301; KEGG R03646; MetaNetX MNXR95950.
- asparagine + ATP + tRNA(asn) -> AMP + L-asparaginyl-tRNA(asn) + PPi in the cytosol. L-Asparagine:tRNA(Asn) ligase (AMP-forming) (EC 6.1.1.22), encoded by NARS1. Rhea 11180; KEGG R03648; MetaNetX MNXR96064.
- aspartate + ATP + tRNA(asp) -> AMP + L-aspartyl-tRNA(asp) + PPi in the cytosol. L-Aspartate:tRNA(Asp) ligase (AMP-forming) (EC 6.1.1.12), encoded by DARS1. Rhea 18349; KEGG R05577; MetaNetX MNXR96101.
- ATP + cysteine + tRNA(cys) -> AMP + L-cysteinyl-tRNA(cys) + PPi in the cytosol. L-Cysteine:tRNA(Cys) ligase (AMP-forming) (EC 6.1.1.16), encoded by CARS1. Rhea 17773; KEGG R03650; MetaNetX MNXR97018.
- ATP + glutamine + tRNA(gln) -> AMP + L-glutaminyl-tRNA(gln) + PPi in the cytosol. L-Glutamine:tRNA(Gln) ligase (AMP-forming) (EC 6.1.1.18), encoded by QARS1. Rhea 20121; KEGG R03652; MetaNetX MNXR100257.
- ATP + glutamate + tRNA(glu) -> AMP + L-glutamyl-tRNA(glu) + PPi in the cytosol. L-glutamate:tRNA(Glu) ligase (AMP-forming) (EC 6.1.1.17), encoded by EPRS1. Rhea 18397; KEGG R05578; MetaNetX MNXR100295.
- ATP + glycine + tRNA(gly) -> AMP + glycyl-tRNA(gly) + PPi in the cytosol. glycine:tRNA(Gly) ligase (AMP-forming) (EC 6.1.1.14), encoded by GARS1. Rhea 16014, 16013; KEGG R03654; MetaNetX MNXR100365.
- ATP + histidine + tRNA(his) -> AMP + L-histidyl-tRNA(his) + PPi in the cytosol. L-Histidine:tRNA(His) ligase (AMP-forming) (EC 6.1.1.21), encoded by HARS1. Rhea 17313; KEGG R03655; MetaNetX MNXR100643.
- ATP + isoleucine + tRNA(ile) -> AMP + L-isoleucyl-tRNA(ile) + PPi in the cytosol. L-Isoleucine:tRNA(Ile) ligase (AMP-forming) (EC 6.1.1.5), encoded by IARS1. Rhea 11060; KEGG R03656; MetaNetX MNXR100820.
- ATP + leucine + tRNA(leu) -> AMP + L-leucyl-tRNA(leu) + PPi in the cytosol. L-Leucine:tRNA(Leu) ligase (AMP-forming) (EC 6.1.1.4), encoded by LARS1. Rhea 11688; KEGG R03657; MetaNetX MNXR101053.
- ATP + lysine + tRNA(lys) -> AMP + L-lysyl-tRNA(lys) + PPi in the cytosol. L-lysine:tRNALys ligase (AMP-forming) (EC 6.1.1.6), encoded by KARS1. Rhea 20792; KEGG R03658; MetaNetX MNXR101264.
- ATP + methionine + tRNA(met) -> AMP + L-methionyl-tRNA(met) + PPi in the cytosol. L-Methionine:tRNAMet ligase (AMP-forming) (EC 6.1.1.10), encoded by MARS1. Rhea 13481; KEGG R03659; MetaNetX MNXR101488.
- 10-formyl-THF + L-methionyl-tRNA(met) -> N-formylmethionyl-tRNA + THF in the cytosol. 10-Formyltetrahydrofolate:L-methionyl-tRNA N-formyltransferase (EC 2.1.2.9), encoded by MTFMT. Rhea 24380; KEGG R03940; MetaNetX MNXR99604.
- ATP + phenylalanine + tRNA(phe) -> AMP + L-phenylalanyl-tRNA(phe) + PPi in the cytosol. L-Phenylalanine:tRNA(Ala) ligase (AMP-forming) (EC 6.1.1.20), encoded by FARSB and FARSA. Rhea 19413; KEGG R03660; MetaNetX MNXR102634.
- ATP + proline + tRNA(pro) -> AMP + L-prolyl-tRNA(pro) + PPi in the cytosol. L-proline:tRNA(Pro) ligase (AMP-forming) (EC 6.1.1.15), encoded by EPRS1. Rhea 14305; KEGG R03661; MetaNetX MNXR103208.
- ATP + serine + tRNA(ser) -> AMP + L-seryl-tRNA(ser) + PPi in the cytosol. L-Serine:tRNA(Ser) ligase (AMP-forming) (EC 6.1.1.11), encoded by SARS1. Rhea 12292; KEGG R03662; MetaNetX MNXR104350.
- ATP + threonine + tRNA(thr) -> AMP + L-threonyl-tRNA(thr) + PPi in the cytosol. L-Threonine:tRNA(Thr) ligase (AMP-forming) (EC 6.1.1.3), encoded by TARS1. Rhea 24624; KEGG R03663; MetaNetX MNXR104848.
- ATP + tRNA(trp) + tryptophan -> AMP + L-tryptophanyl-tRNA(trp) + PPi in the cytosol. L-Tryptophan -tRNA(Trp) ligase (AMP-forming) (EC 6.1.1.2), encoded by WARS1. Rhea 24080; KEGG R03664; MetaNetX MNXR104948.
- ATP + tRNA(val) + valine -> AMP + L-valyl-tRNA(val) + PPi in the cytosol. L-Valine:tRNAVal ligase (AMP-forming) (EC 6.1.1.9), encoded by VARS1. Rhea 10704; KEGG R03665; MetaNetX MNXR105186.

Genes: YARS1, AARS1, RARS1, NARS1, DARS1, CARS1, QARS1, EPRS1, GARS1, HARS1, IARS1, LARS1, KARS1, MARS1, MTFMT, FARSB, FARSA, SARS1, TARS1, WARS1, VARS1